# Protein processing in endoplasmic reticulum - Rhodococcus sp. AH-ZY2
KEGG pathway rhoy04141
Organism: Rhodococcus sp. AH-ZY2 (Prokaryotes > Bacteria > Actinomycetota > Rhodococcus)
Projected from a reference pathway through KEGG orthologs, so not all of it need apply to this organism.
Class: Genetic Information Processing > Folding, sorting and degradation

Genes:
- htpG (QNA09_17550): (GenBank) molecular chaperone HtpG [K04079]
- QNA09_10135: HSP20 family small heat-shock protein [K13993]
